Transport, Outer Membrane Porin in Klebsiella pneumoniae subsp. pneumoniae MGH 78578 (part 2 of 2)
Subsystem of KpSC_pan-metabolic_model_v1 (kelwyres/KpSC-pan-metabolic-model), a genome-scale metabolic model of Klebsiella pneumoniae subsp. pneumoniae MGH 78578. It holds 244 reactions and 8 genes.
The model file names no subsystems; reactions are grouped by the subsystem or pathway that their identifiers have in BiGG, VMH, KEGG or MetaCyc, so a group may be only a fragment of its pathway.

reaction | equation | compartment | EC | gene rule | PMID
GLYCAtex: D-glycerate transport via diffusion (extracellular to periplasm) | (R)-Glycerate [extracellular space] ⇌ (R)-Glycerate [periplasm] | several | - | phoE or ompC or KPN_02430 or ompF or ompN | -
GLYCLTtex: Glycolate transport via diffusion (extracellular to periplasm) | Glycolate [extracellular space] ⇌ Glycolate C2H3O3 [periplasm] | several | - | phoE or ompC or KPN_02430 or ompF or ompN | -
GLYCtex: Glycerol transport via diffusion (extracellular to periplasm) | Glycerol [extracellular space] ⇌ Glycerol [periplasm] | several | - | phoE or ompC or KPN_02430 or ompF or ompN | -
GLYtex: Glycine transport via diffusion (extracellular to periplasm) | Glycine [extracellular space] ⇌ Glycine [periplasm] | several | - | phoE or ompC or KPN_02430 or ompF or ompN | -
GMPtex: GMP transport via diffusion (extracellular to periplasm) | GMP [extracellular space] ⇌ GMP C10H12N5O8P [periplasm] | several | - | phoE or ompC or KPN_02430 or ompF or ompN | -
GSNtex: Guanosine transport via diffusion (extracellular to periplasm) | Guanosine [extracellular space] ⇌ Guanosine [periplasm] | several | - | phoE or ompC or KPN_02430 or ompF or ompN | -
GTHOXtex: Glutathione (ox) transport via diffusion (extracellular to periplasm) | Oxidized glutathione [extracellular space] ⇌ Oxidized glutathione [periplasm] | several | - | phoE or ompC or KPN_02430 or ompF or ompN | -
GTHRDtex: Glutathione transport via diffusion (extracellular to periplasm) | Reduced glutathione [extracellular space] ⇌ Reduced glutathione [periplasm] | several | - | phoE or ompC or KPN_02430 or ompF or ompN | -
GTPtex: GTP transport via diffusion (extracellular to periplasm) | GTP [extracellular space] ⇌ GTP C10H12N5O14P3 [periplasm] | several | - | phoE or ompC or KPN_02430 or ompF or ompN | -
H2O2tex: Hydrogen peroxide transport via diffusion (external) | Hydrogen peroxide [extracellular space] ⇌ Hydrogen peroxide [periplasm] | several | - | phoE or ompC or KPN_02430 or ompF or ompN | -
H2Otex: H2O transport via diffusion (extracellular to periplasm) | H2O [extracellular space] ⇌ H2O [periplasm] | several | - | phoE or ompA or ompC or KPN_02430 or ompF or ompN | -
H2Stex: H2s transport via diffusion (extracellular to periplasm) | Hydrogen sulfide [extracellular space] ⇌ Hydrogen sulfide [periplasm] | several | - | phoE or ompC or KPN_02430 or ompF or ompN | -
H2tex: Hydrogen transport via diffusion (extracellular to periplasm) | Hydrogen [extracellular space] ⇌ Hydrogen [periplasm] | several | - | phoE or ompC or KPN_02430 or ompF or ompN | -
HCINNMtex: 3-hydroxycinnamic acid transport via diffusion (extracellular to periplasm) | 3-hydroxycinnamic acid [extracellular space] ⇌ 3-hydroxycinnamic acid [periplasm] | several | - | phoE or ompC or KPN_02430 or ompF or ompN | -
HG2tex: Mercury (Hg+2) transport via diffusion (extracellular to periplasm) | Mercury charged 2 [extracellular space] ⇌ Mercury charged 2 Hg [periplasm] | several | - | phoE or ompC or KPN_02430 or ompF or ompN | -
HIStex: L-histidine transport via diffusion (extracellular to periplasm) | L-Histidine [extracellular space] ⇌ L-Histidine [periplasm] | several | - | phoE or ompC or KPN_02430 or ompF or ompN | -
HOMtex: L-homoserine transport via diffusion (extracellular to periplasm) | L-Homoserine [extracellular space] ⇌ L-Homoserine [periplasm] | several | - | phoE or ompC or KPN_02430 or ompF or ompN | -
HPPPNtex: 3-(3-hydroxyphenyl)propionate transport via diffusion (extracellular to periplasm) | 3-(3-hydroxy-phenyl)propionate [extracellular space] ⇌ 3-(3-hydroxy-phenyl)propionate [periplasm] | several | - | phoE or ompC or KPN_02430 or ompF or ompN | -
HXAtex: Hexanoate transport via diffusion (extracellular to periplasm) | Hexanoate (n-C6:0) [periplasm] → Hexanoate (n-C6:0) [extracellular space] | several | - | phoE or ompC or KPN_02430 or ompF or ompN | -
HYXNtex: Hypoxanthine transport via diffusion (extracellular to periplasm) | Hypoxanthine [extracellular space] ⇌ Hypoxanthine [periplasm] | several | - | phoE or ompC or KPN_02430 or ompF or ompN | -
Htex: Proton transport via diffusion (extracellular to periplasm) | H+ [extracellular space] ⇌ H+ [periplasm] | several | - | phoE or ompC or KPN_02430 or ompF or ompN | -
IDONtex: L-idonate transport via diffusion (extracellular to periplasm) | L-Idonate [extracellular space] ⇌ L-Idonate [periplasm] | several | - | phoE or ompC or KPN_02430 or ompF or ompN | -
ILEtex: L-isoleucine transport via diffusion (extracellular to periplasm) | L-Isoleucine [extracellular space] ⇌ L-Isoleucine [periplasm] | several | - | phoE or ompC or KPN_02430 or ompF or ompN | -
IMPtex: IMP transport via diffusion (extracellular to periplasm) | IMP [extracellular space] ⇌ IMP C10H11N4O8P [periplasm] | several | - | phoE or ompC or KPN_02430 or ompF or ompN | -
INDOLEtex: Indole transport via diffusion (extracellular to periplasm) | Indole [extracellular space] ⇌ Indole [periplasm] | several | - | phoE or ompC or KPN_02430 or ompF or ompN | -
INSTtex: Inositol transport via diffusion (extracellular to periplasm) | Myo-Inositol [extracellular space] ⇌ Myo-Inositol [periplasm] | several | - | phoE or ompC or KPN_02430 or ompF or ompN | -
ISETACtex: Isethionate transport via diffusion (extracellular to periplasm) | Isethionic acid [extracellular space] ⇌ Isethionic acid [periplasm] | several | - | phoE or ompC or KPN_02430 or ompF or ompN | -
Ktex: Potassium transport via diffusion (extracellular to periplasm) | Potassium [extracellular space] ⇌ Potassium [periplasm] | several | - | phoE or ompC or KPN_02430 or ompF or ompN | -
L_LACtex: L-lactate transport via diffusion (extracellular to periplasm) | L-Lactate [extracellular space] ⇌ L-Lactate [periplasm] | several | - | phoE or ompC or KPN_02430 or ompF or ompN | -
LCTStex: Lactose transport via diffusion (extracellular to periplasm) | Lactose [extracellular space] ⇌ Lactose C12H22O11 [periplasm] | several | - | phoE or ompC or KPN_02430 or ompF or ompN | -
LEUtex: L-leucine transport via diffusion (extracellular to periplasm) | L-Leucine [extracellular space] ⇌ L-Leucine [periplasm] | several | - | phoE or ompC or KPN_02430 or ompF or ompN | -
LYStex: L-lysine transport via diffusion (extracellular to periplasm) | L-Lysine [extracellular space] ⇌ L-Lysine [periplasm] | several | - | phoE or ompC or KPN_02430 or ompF or ompN | -
LYXtex: L-Lyxose transport via diffusion (extracellular to periplasm) | L-Lyxose [extracellular space] ⇌ L-Lyxose [periplasm] | several | - | phoE or ompC or KPN_02430 or ompF or ompN | -
MALDtex: D-Malate transport via diffusion (extracellular to periplasm) | D-Malate [extracellular space] ⇌ D-Malate [periplasm] | several | - | phoE or ompC or KPN_02430 or ompF or ompN | -
MALtex: Malate transport via diffusion (extracellular to periplasm) | L-Malate [extracellular space] ⇌ L-Malate [periplasm] | several | - | phoE or ompC or KPN_02430 or ompF or ompN | -
MAN6Ptex: Mannose 6-phosphate transport via diffusion (extracellular to periplasm) | D-Mannose 6-phosphate [extracellular space] ⇌ D-Mannose 6-phosphate [periplasm] | several | - | phoE or ompC or KPN_02430 or ompF or ompN | -
MANGLYCtex: 2-O-alpha-mannosyl-D-glycerate transport via diffusion (extracellular to periplasm) | 2(alpha-D-Mannosyl)-D-glycerate [extracellular space] ⇌ 2(alpha-D-Mannosyl)-D-glycerate [periplasm] | several | - | phoE or ompC or KPN_02430 or ompF or ompN | -
MANtex: D-mannose transport via diffusion (extracellular to periplasm) | D-Mannose [extracellular space] ⇌ D-Mannose [periplasm] | several | - | phoE or ompC or KPN_02430 or ompF or ompN | -
MELIBtex: Melibiose transport via diffusion (extracellular to periplasm) | Melibiose [extracellular space] ⇌ Melibiose C12H22O11 [periplasm] | several | - | phoE or ompC or KPN_02430 or ompF or ompN | -
METDtex: D-methionine transport via diffusion (extracellular to periplasm) | D-Methionine [extracellular space] ⇌ D-Methionine [periplasm] | several | - | phoE or ompC or KPN_02430 or ompF or ompN | -
METSOX1tex: L-methionine S-oxide diffusion (extracellular) | L-Methionine Sulfoxide [extracellular space] ⇌ L-Methionine Sulfoxide [periplasm] | several | - | phoE or ompC or KPN_02430 or ompF or ompN | -
METSOX2tex: L-methionine R-oxide diffusion (extracellular) | L-methionine-R-sulfoxide [extracellular space] ⇌ L-methionine-R-sulfoxide [periplasm] | several | - | phoE or ompC or KPN_02430 or ompF or ompN | -
METtex: L-methionine transport via diffusion (extracellular to periplasm) | L-Methionine [extracellular space] ⇌ L-Methionine [periplasm] | several | - | phoE or ompC or KPN_02430 or ompF or ompN | -
MG2tex: Magnesium (Mg+2) transport via diffusion (extracellular to periplasm) | Magnesium [extracellular space] ⇌ Magnesium [periplasm] | several | - | phoE or ompC or KPN_02430 or ompF or ompN | -
MMETtex: S-methyl-L-methionine transport via diffusion (extracellular to periplasm) | S-Methyl-L-methionine [extracellular space] ⇌ S-Methyl-L-methionine [periplasm] | several | - | phoE or ompC or KPN_02430 or ompF or ompN | -
MNLtex: Mannitol transport via diffusion (extracellular to periplasm) | D-Mannitol [extracellular space] ⇌ D-Mannitol [periplasm] | several | - | phoE or ompC or KPN_02430 or ompF or ompN | -
MNtex: Manganese (Mn+2) transport via diffusion (extracellular to periplasm) | Manganese [extracellular space] ⇌ Manganese [periplasm] | several | - | phoE or ompC or KPN_02430 or ompF or ompN | -
MOBDtex: Molybdate transport via diffusion (extracellular to periplasm) | Molybdate [extracellular space] ⇌ Molybdate [periplasm] | several | - | phoE or ompC or KPN_02430 or ompF or ompN | -
MSO3tex: Methanesulfonate transport via diffusion (extracellular to periplasm) | Methanesulfonate [extracellular space] ⇌ Methanesulfonate [periplasm] | several | - | phoE or ompC or KPN_02430 or ompF or ompN | -
N2Otex: Nitrious oxide transport via diffusion (extracellular to periplasm) | Nitrous oxide [extracellular space] ⇌ Nitrous oxide [periplasm] | several | - | phoE or ompC or KPN_02430 or ompF or ompN | -
NACtex: Nicotinic acid transport via diffusion (extracellular to periplasm) | Nicotinate [extracellular space] ⇌ Nicotinate [periplasm] | several | - | phoE or ompC or KPN_02430 or ompF or ompN | -
NAtex: Sodium transport via diffusion (extracellular to periplasm) | Sodium [extracellular space] ⇌ Sodium [periplasm] | several | - | phoE or ompC or KPN_02430 or ompF or ompN | -
NH4tex: Ammonia transport via diffusion (extracellular to periplasm) | Ammonium [extracellular space] ⇌ Ammonium [periplasm] | several | - | phoE or ompC or KPN_02430 or ompF or ompN or KPN_SPONT | -
NI2tex: Nickel transport via diffusion (extracellular to periplasm) | Nickel [extracellular space] ⇌ Nickel [periplasm] | several | - | phoE or ompC or KPN_02430 or ompF or ompN | -
NMNtex: NMN transport via diffusion (extracellular to periplasm) | NMN [extracellular space] ⇌ NMN C11H14N2O8P [periplasm] | several | - | phoE or ompC or KPN_02430 or ompF or ompN | -
NO2tex: Nitrite transport via diffusion (extracellular to periplasm) | Nitrite [periplasm] → Nitrite [extracellular space] | several | - | phoE or ompC or KPN_02430 or ompF or ompN | -
NO3tex: Nitrate transport via diffusion (extracellular to periplasm) | Nitrate [periplasm] → Nitrate [extracellular space] | several | - | phoE or ompC or KPN_02430 or ompF or ompN | -
NOtex: Nitric oxide transport via diffusion (extracellular to periplasm) | Nitric oxide [extracellular space] ⇌ Nitric oxide [periplasm] | several | - | phoE or ompC or KPN_02430 or ompF or ompN | -
O2Stex: Superoxide anion transport via diffusion (extracellular to periplasm) | Superoxide anion [extracellular space] ⇌ Superoxide anion [periplasm] | several | - | phoE or ompC or KPN_02430 or ompF or ompN | -
O2tex: Oxygen transport via diffusion (extracellular to periplasm) | O2 [extracellular space] ⇌ O2 [periplasm] | several | - | phoE or ompC or KPN_02430 or ompF or ompN | -
OCTAtex: Octanoate transport via diffusion (extracellular to periplasm) | Octanoate (n-C8:0) [extracellular space] ⇌ Octanoate (n-C8:0) [periplasm] | several | - | phoE or ompC or KPN_02430 or ompF or ompN | -
ORNtex: Ornithine transport via diffusion (extracellular to periplasm) | Ornithine [extracellular space] ⇌ Ornithine [periplasm] | several | - | phoE or ompC or KPN_02430 or ompF or ompN | -
OROTtex: Orotate transport via diffusion (extracellular to periplasm) | Orotate [extracellular space] ⇌ Orotate C5H3N2O4 [periplasm] | several | - | phoE or ompC or KPN_02430 or ompF or ompN | -
PACALDtex: Phenethylacetaldehyde transport via diffusion (extracellular to periplasm) | Phenylacetaldehyde [extracellular space] ⇌ Phenylacetaldehyde [periplasm] | several | - | phoE or ompC or KPN_02430 or ompF or ompN | -
PEAMNtex: Phenethylamine transport via diffusion (extracellular to periplasm) | Phenethylamine [periplasm] → Phenethylamine [extracellular space] | several | - | phoE or ompC or KPN_02430 or ompF or ompN | -
PHEtex: L-phenylalanine transport via diffusion (extracellular to periplasm) | L-Phenylalanine [extracellular space] ⇌ L-Phenylalanine [periplasm] | several | - | phoE or ompC or KPN_02430 or ompF or ompN | -
PItex: Phosphate transport via diffusion (extracellular to periplasm) | Phosphate [extracellular space] ⇌ Phosphate [periplasm] | several | - | phoE or ompC or KPN_02430 or ompF or ompN | -
PNTOtex: Pantothenate transport via diffusion (extracellular to periplasm) | (R)-Pantothenate [extracellular space] ⇌ (R)-Pantothenate [periplasm] | several | - | phoE or ompC or KPN_02430 or ompF or ompN | -
PPALtex: Propanal transport via diffusion (extracellular to periplasm) | Propanal [extracellular space] ⇌ Propanal [periplasm] | several | - | phoE or ompC or KPN_02430 or ompF or ompN | -
PPAtex: Propionate transport via diffusion | Propionate (n-C3:0) [extracellular space] ⇌ Propionate (n-C3:0) [periplasm] | several | - | phoE or ompC or KPN_02430 or ompF or ompN | -
PPPNtex: 3-phenylpropionate transport via diffusion (extracellular to periplasm) | Phenylpropanoate [extracellular space] ⇌ Phenylpropanoate [periplasm] | several | - | phoE or ompC or KPN_02430 or ompF or ompN | -
PPTtex: Phosphonate transport via diffusion (extracellular to periplasm) | Phosphonate [extracellular space] ⇌ Phosphonate [periplasm] | several | - | phoE or ompC or KPN_02430 or ompF or ompN | -
PROGLYtex: L-Prolinylglycine transport via diffusion (extracellular to periplasm) | L-Prolinylglycine [extracellular space] ⇌ L-Prolinylglycine [periplasm] | several | - | phoE or ompC or KPN_02430 or ompF or ompN | -
PROtex: L-proline transport via diffusion (extracellular to periplasm) | L-Proline [extracellular space] ⇌ L-Proline [periplasm] | several | - | phoE or ompC or KPN_02430 or ompF or ompN | -
PSCLYStex: Psicoselysine transporter via diffusion (extracellular) | Psicoselysine [extracellular space] ⇌ Psicoselysine [periplasm] | several | - | phoE or ompC or KPN_02430 or ompF or ompN | -
PSERtex: Phospho-L-serine transport via diffusion (extracellular to periplasm) | O-Phospho-L-serine [extracellular space] ⇌ O-Phospho-L-serine [periplasm] | several | - | phoE or ompC or KPN_02430 or ompF or ompN | -
PTRCtex: Putrescine transport via diffusion (extracellular to periplasm) | Putrescine [extracellular space] ⇌ Putrescine [periplasm] | several | - | phoE or ompC or KPN_02430 or ompF or ompN | -
PYRtex: Pyruvate transport via diffusion (extracellular to periplasm) | Pyruvate [extracellular space] ⇌ Pyruvate [periplasm] | several | - | phoE or ompC or KPN_02430 or ompF or ompN | -
R5Ptex: Ribose 5-phosphate transport via diffusion (extracellular to periplasm) | Alpha-D-Ribose 5-phosphate [extracellular space] ⇌ Alpha-D-Ribose 5-phosphate [periplasm] | several | - | phoE or ompC or KPN_02430 or ompF or ompN | -
RIBtex: Ribose transport via diffusion (extracellular to periplasm) | D-Ribose [extracellular space] ⇌ D-Ribose [periplasm] | several | - | phoE or ompC or KPN_02430 or ompF or ompN | -
RMNtex: L-rhamnose transport via diffusion (extracellular to periplasm) | L-Rhamnose [extracellular space] ⇌ L-Rhamnose [periplasm] | several | - | phoE or ompC or KPN_02430 or ompF or ompN | -
SBTtex: D-sorbitol transport via diffusion (extracellular to periplasm) | D-Sorbitol [extracellular space] ⇌ D-Sorbitol [periplasm] | several | - | phoE or ompC or KPN_02430 or ompF or ompN | -
SERtex: L-serine transport via diffusion (extracellular to periplasm) | L-Serine [extracellular space] ⇌ L-Serine [periplasm] | several | - | phoE or ompC or KPN_02430 or ompF or ompN | -
SKMtex: Shikimate transport via diffusion (extracellular to periplasm) | Shikimate [extracellular space] ⇌ Shikimate [periplasm] | several | - | phoE or ompC or KPN_02430 or ompF or ompN | -
SO2tex: SO2 transport via diffusion (extracellular to periplasm) | Sulfur dioxide [extracellular space] ⇌ Sulfur dioxide [periplasm] | several | - | phoE or ompC or KPN_02430 or ompF or ompN | -
SO3tex: Sulfite transport via diffusion (extracellular to periplasm) | Sulfite [extracellular space] ⇌ Sulfite [periplasm] | several | - | phoE or ompC or KPN_02430 or ompF or ompN | -
SO4tex: Sulfate transport via diffusion (extracellular to periplasm) | Sulfate [extracellular space] ⇌ Sulfate [periplasm] | several | - | phoE or ompC or KPN_02430 or ompF or ompN | -
SPMDtex: Spermidine transport via diffusion (extracellular to periplasm) | Spermidine [extracellular space] ⇌ Spermidine [periplasm] | several | - | phoE or ompC or KPN_02430 or ompF or ompN | -
SUCCtex: Succinate transport via diffusion (extracellular to periplasm) | Succinate [extracellular space] ⇌ Succinate [periplasm] | several | - | phoE or ompC or KPN_02430 or ompF or ompN | -
SUCRtex: Sucrose transport transport via diffusion (extracellular to periplasm) | Sucrose [extracellular space] ⇌ Sucrose C12H22O11 [periplasm] | several | - | KPN_00515 | -
SULFACtex: Sulfoaceate transport via diffusion (extracellular to periplasm) | Sulfoacetate [extracellular space] ⇌ Sulfoacetate [periplasm] | several | - | phoE or ompC or KPN_02430 or ompF or ompN | -
TARTRtex: Tartrate transport via diffusion (extracellular to periplasm) | L-tartrate [extracellular space] ⇌ L-tartrate [periplasm] | several | - | phoE or ompC or KPN_02430 or ompF or ompN | -
TAURtex: Taurine transport via diffusion (extracellular to periplasm) | Taurine [extracellular space] ⇌ Taurine C2H7NO3S [periplasm] | several | - | phoE or ompC or KPN_02430 or ompF or ompN | -
TCYNTtex: Thiocyanate transport via diffusion (extracellular to periplasm) | Thiocyanate [extracellular space] ⇌ Thiocyanate [periplasm] | several | - | phoE or ompC or KPN_02430 or ompF or ompN | -
THMDtex: Thymidine transport via diffusion (extracellular to periplasm) | Thymidine [extracellular space] ⇌ Thymidine C10H14N2O5 [periplasm] | several | - | phoE or ompC or KPN_02430 or ompF or ompN | -
THMtex: Thiamine transport via diffusion (extracellular to periplasm) | Thiamin [extracellular space] ⇌ Thiamin [periplasm] | several | - | phoE or ompC or KPN_02430 or ompF or ompN | -
THRPtex: Phospho-L-threonine transport via diffusion (extracellular to periplasm) | L-Threonine O-3-phosphate [extracellular space] ⇌ L-Threonine O-3-phosphate [periplasm] | several | - | phoE or ompC or KPN_02430 or ompF or ompN | -
THRtex: L-threonine transport via diffusion (extracellular to periplasm) | L-Threonine [extracellular space] ⇌ L-Threonine [periplasm] | several | - | phoE or ompC or KPN_02430 or ompF or ompN | -
THYMtex: Thymine transport via diffusion (extracellular to periplasm) | Thymine [extracellular space] ⇌ Thymine C5H6N2O2 [periplasm] | several | - | phoE or ompC or KPN_02430 or ompF or ompN | -
TMAOtex: Trimethylamine N-oxide transport via diffusion (extracellular to periplasm) | Trimethylamine N-oxide [extracellular space] ⇌ Trimethylamine N-oxide [periplasm] | several | - | phoE or ompC or KPN_02430 or ompF or ompN | -
TMAtex: Trimethylamine transport via diffusion (extracellular to periplasm) | Trimethylamine [extracellular space] ⇌ Trimethylamine [periplasm] | several | - | phoE or ompC or KPN_02430 or ompF or ompN | -
TREtex: Trehalose transport via diffusion (extracellular to periplasm) | Trehalose [extracellular space] ⇌ Trehalose [periplasm] | several | - | phoE or ompC or KPN_02430 or ompF or ompN | -
TRPtex: L-tryptophan transport via diffusion (extracellular to periplasm) | L-Tryptophan [extracellular space] ⇌ L-Tryptophan [periplasm] | several | - | phoE or ompC or KPN_02430 or ompF or ompN | -
TSULtex: Thiosulfate transport via diffusion (extracellular to periplasm) | Thiosulfate [extracellular space] ⇌ Thiosulfate [periplasm] | several | - | phoE or ompC or KPN_02430 or ompF or ompN | -
TUNGStex: Tungstate transport via diffusion (extracellular to periplasm) | Tungstate [extracellular space] ⇌ Tungstate [periplasm] | several | - | phoE or ompC or KPN_02430 or ompF or ompN | -
TYMtex: Tyramine transport via diffusion (extracellular to periplasm) | Tyramine [extracellular space] ⇌ Tyramine [periplasm] | several | - | phoE or ompC or KPN_02430 or ompF or ompN | -
TYRPtex: Phopho-L-tyrosine transport via diffusion (extracellular to periplasm) | Phosphotyrosine [extracellular space] ⇌ Phosphotyrosine [periplasm] | several | - | phoE or ompC or KPN_02430 or ompF or ompN | -
TYRtex: L-tyrosine transport via diffusion (extracellular to periplasm) | L-Tyrosine [extracellular space] ⇌ L-Tyrosine [periplasm] | several | - | phoE or ompC or KPN_02430 or ompF or ompN | -
UACGAMtex: UDP-N-acetyl-D-glucosamine transport via diffusion (extracellular to periplasm) | UDP-N-acetyl-D-glucosamine [extracellular space] ⇌ UDP-N-acetyl-D-glucosamine [periplasm] | several | - | phoE or ompC or KPN_02430 or ompF or ompN | -
UDPACGALtex: UDP-N-acetyl-D-galactosamine transport via diffusion (extracellular to periplasm) | UDP-N-acetyl-D-galactosamine [extracellular space] ⇌ UDP-N-acetyl-D-galactosamine [periplasm] | several | - | phoE or ompC or KPN_02430 or ompF or ompN | -
UDPGALtex: UDPgalactose transport via diffusion (extracellular to periplasm) | UDPgalactose [extracellular space] ⇌ UDPgalactose [periplasm] | several | - | phoE or ompC or KPN_02430 or ompF or ompN | -
UDPGLCURtex: UDP-D-glucuronate transport via diffusion (extracellular to periplasm) | UDP-D-glucuronate [extracellular space] ⇌ UDP-D-glucuronate [periplasm] | several | - | phoE or ompC or KPN_02430 or ompF or ompN | -
UDPGtex: UDPglucose transport via diffusion (extracellular to periplasm) | UDPglucose [extracellular space] ⇌ UDPglucose [periplasm] | several | - | phoE or ompC or KPN_02430 or ompF or ompN | -
UMPtex: UMP transport via diffusion (extracellular to periplasm) | UMP [extracellular space] ⇌ UMP C9H11N2O9P [periplasm] | several | - | phoE or ompC or KPN_02430 or ompF or ompN | -
URAtex: Uracil transport via diffusion (extracellular to periplasm) | Uracil [extracellular space] ⇌ Uracil [periplasm] | several | - | phoE or ompC or KPN_02430 or ompF or ompN | -
UREAtex: Urea transport via diffusion (extracellular to periplasm) | Urea [extracellular space] ⇌ Urea CH4N2O [periplasm] | several | - | phoE or ompC or KPN_02430 or ompF or ompN | -
VALtex: L-valine transport via diffusion (extracellular to periplasm) | L-Valine [extracellular space] ⇌ L-Valine [periplasm] | several | - | phoE or ompC or KPN_02430 or ompF or ompN | -
XANtex: Xanthine transport via diffusion (extracellular to periplasm) | Xanthine [extracellular space] ⇌ Xanthine [periplasm] | several | - | phoE or ompC or KPN_02430 or ompF or ompN | -
XMPtex: XMP transport via diffusion (extracellular to periplasm) | Xanthosine 5'-phosphate [extracellular space] ⇌ Xanthosine 5'-phosphate [periplasm] | several | - | phoE or ompC or KPN_02430 or ompF or ompN | -
XTSNtex: Xanthosine transport via diffusion (extracellular to periplasm) | Xanthosine [extracellular space] ⇌ Xanthosine [periplasm] | several | - | phoE or ompC or KPN_02430 or ompF or ompN | -
XYLUtex: L-xylulose transport via diffusion (extracellular to periplasm) | L-Xylulose [extracellular space] ⇌ L-Xylulose [periplasm] | several | - | phoE or ompC or KPN_02430 or ompF or ompN | -
XYLtex: D-xylose transport via diffusion (extracellular to periplasm) | D-Xylose [extracellular space] ⇌ D-Xylose [periplasm] | several | - | phoE or ompC or KPN_02430 or ompF or ompN | -
Zn2tex: Zinc (Zn+2) transport via diffusion (extracellular to periplasm) | Zinc [extracellular space] ⇌ Zinc [periplasm] | several | - | phoE or ompC or KPN_02430 or ompF or ompN | -
TAGtex: D-tagatose transport via diffusion extracellular to periplasm | D-tagatose [extracellular space] ⇌ D-tagatose [periplasm] | several | - | - | -
ARBTtex: Arbutin transport | Arbutin [extracellular space] → Arbutin [periplasm] | several | - | phoE or ompC or ompF or ompN | -